One subsystem of AGORA2 Streptococcus mutans NMT4863, a genome-scale metabolic model of Streptococcus mutans NMT4863, version 2.01: 3 reactions and 4 genes.

- L-ascorbate-6-phosphate + H2O => 3-keto-L-gulonate-6-phosphate + H+ in the cytosol. L-ascorbate 6-phosphate lactonase (EC 3.1.1.-), encoded by SMU57_RS02285. MetaNetX MNXR68413.
- D-Galactarate => 5-Dehydro-4-deoxy-D-glucarate + H2O in the cytosol. galactarate dehydratase (EC 4.2.1.42), encoded by SMU57_RS07975 or WP_002281847.1. MetaNetX MNXR2498.
- L-gulono-1,4-lactone + H2O <=> L-gulonate + H+ in the cytosol. L-Gulono-1,4-lactone lactonohydrolase, encoded by WP_002271739.1.

Subsystem: Ascorbate and aldarate metabolism